guanine and guanosine salvage in an organism or community that the file does not name
Subsystem of GCF_000203855.3_ASM20385v3_genomic (zimmmermann-kogadeeva-group/GEMsembler), a genome-scale metabolic model of an organism or community that the file does not name. It holds 7 reactions and 3 genes.

- PRPP + Adenine => PPi + H+ + AMP in the cytosol. AMP:diphosphate phospho-D-ribosyltransferase (EC 2.4.2.8), encoded by NC_004567.2_495761_496294 or NC_004567.2_1881205_1880696.
- PRPP + HYXN => PPi + H+ + IMP in the cytosol. IMP:diphosphate phospho-D-ribosyltransferase (EC 2.4.2.8), encoded by NC_004567.2_495761_496294.
- PRPP + Guanine => PPi + H+ + GMP in the cytosol. GMP:diphosphate 5-phospho-alpha-D-ribosyltransferase (EC 2.4.2.8), encoded by NC_004567.2_495761_496294 or NC_004567.2_1881205_1880696 or NC_004567.2_1035676_1036251.
- PRPP + XAN => PPi + H+ + XMP in the cytosol. XMP:pyrophosphate phosphoribosyltransferase (EC 2.4.2.8), encoded by NC_004567.2_495761_496294 or NC_004567.2_1035676_1036251.
- PRPP + Mercaptopurine <=> PPi + 6-Thioinosine 5'-monophosphate in the cytosol. 6-thioinosine 5'-monophosphate:diphosphate phospho-D-ribosyltransferase (EC 2.4.2.8), encoded by NC_004567.2_495761_496294.
- PRPP + 6-Methylmercaptopurine => PPi + 6-Methylthioinosine-5'-monophosphate in the cytosol. 6-methylthiopurine 5'-monophosphate ribonucleotide:diphosphate phospho-D-ribosyltransferase (EC 2.4.2.8), encoded by NC_004567.2_495761_496294.
- PRPP + Thioguanine <=> PPi + 6-Thioguanosine monophosphate in the cytosol. 6-thioguanosine monophosphate:diphosphate phospho-D-ribosyltransferase (EC 2.4.2.8), encoded by NC_004567.2_495761_496294.

Genes: NC_004567.2_495761_496294, NC_004567.2_1881205_1880696, NC_004567.2_1035676_1036251